One subsystem of BiGGr 511693_15, a genome-scale metabolic model of Escherichia coli BL21 (genome 511693.15): 24 reactions and 24 genes.
The model file names no subsystems; reactions are grouped by the subsystem or pathway that their identifiers have in BiGG, VMH, KEGG or MetaCyc, so a group may be only a fragment of its pathway.

reaction | equation | compartment | EC | gene rule | PMID
3-deoxy-D-arabino-heptulosonate 7-phosphate synthetase | D-erythrose 4-phosphate(2-) + H2O + phosphonatoenolpyruvate -> 7-phospho-2-dehydro-3-deoxy-D-arabino-heptonate + phosphate | cytosol | 2.5.1.54 | HBIDNICO_02469 or HBIDNICO_00717 or HBIDNICO_01652 | -
3-dehydroquinate synthase | 7-phospho-2-dehydro-3-deoxy-D-arabino-heptonate -> 3-dehydroquinate + phosphate | cytosol | 4.2.3.4 | HBIDNICO_03236 | -
3-dehydroquinate dehydratase, irreversible | 3-dehydroquinate -> 3-dehydroshikimate + H2O | cytosol | 4.2.1.10 | HBIDNICO_01641 | -
shikimate dehydrogenase | 3-dehydroshikimate + hydron + NADPH(4-) <-> NADP(3-) + shikimate | cytosol | 1.1.1.25, 1.1.1.282 | HBIDNICO_03125 or HBIDNICO_01640 | -
Quinate dehydrogenase (NADP) | NADP(3-) + (-)-quinic acid -> 3-dehydroquinate + 2 hydron + NADPH(4-) | cytosol | - | HBIDNICO_01640 | -
indole-3-glycerol-phosphate synthase | 1-(2-carboxylatophenylamino)-1-deoxy-D-ribulose 5-phosphate(3-) + hydron -> (1S,2R)-1-C-(indol-3-yl)glycerol 3-phosphate(2-) + CO2 + H2O | cytosol | 4.1.1.48 | HBIDNICO_01229 | -
tryptophan synthase (indoleglycerol phosphate) | (1S,2R)-1-C-(indol-3-yl)glycerol 3-phosphate(2-) -> glyceraldehyde 3-phosphate(2-) + 3H-indole | cytosol | 4.1.2.8, 4.2.1.20 | HBIDNICO_01227 and HBIDNICO_01228 | -
Tryptophanase (L-tryptophan) | H2O + L-tryptophan zwitterion <-> 3H-indole + ammonium + pyruvate | cytosol | 4.1.99.1 | HBIDNICO_03586 | -
tryptophan synthase (indole) | 3H-indole + L-serine -> H2O + L-tryptophan zwitterion | cytosol | 4.2.1.122, 4.2.1.20 | HBIDNICO_01227 and HBIDNICO_01228 | -
tryptophan synthase (indoleglycerol phosphate) | (1S,2R)-1-C-(indol-3-yl)glycerol 3-phosphate(2-) + L-serine -> glyceraldehyde 3-phosphate(2-) + H2O + L-tryptophan zwitterion | cytosol | 4.2.1.20 | HBIDNICO_01227 and HBIDNICO_01228 | -
prephenate dehydratase | hydron + prephenate(2-) -> CO2 + H2O + keto-phenylpyruvate | cytosol | 4.2.1.51, 4.2.1.91 | HBIDNICO_02467 | -
phenylalanine transaminase | 2-oxoglutarate(2-) + L-phenylalanine zwitterion <-> L-glutamate(1-) + keto-phenylpyruvate | cytosol | 2.6.1.1, 2.6.1.5, 2.6.1.57 | HBIDNICO_03956 or HBIDNICO_00920 or HBIDNICO_03649 | -
tyrosine transaminase | 2-oxoglutarate(2-) + L-tyrosine <-> 3-(4-hydroxyphenyl)pyruvate + L-glutamate(1-) | cytosol | 2.6.1.1, 2.6.1.5, 2.6.1.57 | HBIDNICO_03956 or HBIDNICO_00920 or HBIDNICO_03649 | -
shikimate kinase | ATP(4-) + shikimate -> ADP(3-) + hydron + 3-phosphonatoshikimate(3-) | cytosol | 2.7.1.71 | HBIDNICO_03237 or HBIDNICO_00343 | -
3-phosphoshikimate 1-carboxyvinyltransferase | phosphonatoenolpyruvate + 3-phosphonatoshikimate(3-) <-> 5-O-(1-carboxylatovinyl)-3-phosphonatoshikimate + phosphate | cytosol | 2.5.1.19 | HBIDNICO_00900 | -
chorismate synthase | 5-O-(1-carboxylatovinyl)-3-phosphonatoshikimate -> chorismate(2-) + phosphate | cytosol | 4.2.3.5 | HBIDNICO_02218 | -
anthranilate synthase | chorismate(2-) + L-glutamine -> anthranilate + L-glutamate(1-) + hydron + pyruvate | cytosol | 4.1.3.27 | HBIDNICO_01230 and HBIDNICO_01231 | -
anthranilate phosphoribosyltransferase | anthranilate + 5-O-phosphonato-alpha-D-ribofuranosyl diphosphate(5-) -> diphosphate(3-) + N-(5-phosphonato-beta-D-ribosyl)anthranilate | cytosol | 2.4.2.18 | HBIDNICO_01230 | -
phosphoribosylanthranilate isomerase (irreversible) | N-(5-phosphonato-beta-D-ribosyl)anthranilate -> 1-(2-carboxylatophenylamino)-1-deoxy-D-ribulose 5-phosphate(3-) | cytosol | 5.3.1.24 | HBIDNICO_01229 | -
acetyl-CoA:anthranilate acetyltransferase | acetyl-CoA(4-) + anthranilate -> N-acetylanthranilate + coenzyme A(4-) | cytosol | - | HBIDNICO_01414 | -
chorismate mutase | chorismate(2-) -> prephenate(2-) | cytosol | 5.4.99.5 | HBIDNICO_02467 or HBIDNICO_02468 | -
prephenate dehydrogenase | NAD(1-) + prephenate(2-) -> 3-(4-hydroxyphenyl)pyruvate + CO2 + NADH(2-) | cytosol | 1.3.1.12 | HBIDNICO_02468 | -
phospho-L-tyrosine phosphatase (periplasmic) | H2O + O(4)-phosphonatotyrosine(2-) -> phosphate + L-tyrosine | periplasm | - | HBIDNICO_03958 | -
Quinate dehydrogenase | NAD(1-) + (-)-quinic acid -> 3-dehydroquinate + 2 hydron + NADH(2-) | cytosol | 1.1.1.24, 1.1.1.282 | HBIDNICO_01640 | -

Subsystem: Tyrosine, Tryptophan, and Phenylalanine Metabolism